Transport, extracellular in an organism or community that the file does not name
Subsystem of panAcinetobacter_haemolyticus (opencobra/cobratoolbox), a genome-scale metabolic model of an organism or community that the file does not name. It holds 152 reactions and 97 genes.

- meso-2,6-Diaminoheptanedioate [extracellular space] + proton [extracellular space] ⇌ meso-2,6-Diaminoheptanedioate [cytosol] + proton [cytosol]. meso-2,6-Diaminoheptanedioate transport via proton symport, reversible, no gene assigned.
- L-dopa [extracellular space] + proton [extracellular space] → L-dopa [cytosol] + proton [cytosol]. L-Dopa transport in via proton symport, no gene assigned.
- 3-methyl-2-oxopentanoate [extracellular space] + proton [extracellular space] ⇌ 3-methyl-2-oxopentanoate [cytosol] + proton [cytosol]. 3-Methyl-2-oxopentanoate transport via proton symport reversible, no gene assigned.
- 4-Aminobenzoate [extracellular space] + proton [extracellular space] → 4-Aminobenzoate [cytosol] + proton [cytosol]. 4-aminobenzoic acid transport via proton symport, no gene assigned.
- 5-hydroxy-L-tryptophan [extracellular space] + proton [extracellular space] → 5-hydroxy-L-tryptophan [cytosol] + proton [cytosol]. L-Dopa transport in via proton symport, no gene assigned.
- Acetaldehyde [extracellular space] ⇌ Acetaldehyde [cytosol]. Acetaldehyde Reversible Transport, no gene assigned.
- N-acetyl-D-glucosamine [extracellular space] + Phosphoenolpyruvate [cytosol] → N-acetyl-D-glucosamine 6-phosphate(2-) [cytosol] + Pyruvate [cytosol]. N-Acetyl-D-glucosamine transport via PEP:Pyr PTS, encoded by unknown gene and g.31235.CDS.1656 and unknown gene and g.31235.CDS.3246.
- Acetate [extracellular space] + proton [extracellular space] ⇌ Acetate [cytosol] + proton [cytosol]. Acetate Reversible Transport via Proton Symport, no gene assigned.
- 2-Oxoglutarate [extracellular space] + proton [extracellular space] ⇌ 2-Oxoglutarate [cytosol] + proton [cytosol]. 2-oxoglutarate reversible transport via symport, encoded by g.31235.CDS.2554.
- L-alanyl-L-aspartate [extracellular space] + ATP [cytosol] + Water [cytosol] → ADP [cytosol] + L-alanyl-L-aspartate [cytosol] + proton [cytosol] + hydrogenphosphate [cytosol]. L-alanyl-L-aspartate transport via ABC system, encoded by g.31235.CDS.2321 or (g.31235.CDS.2418 or g.31235.CDS.2201) or (g.31235.CDS.2748 or g.31235.CDS.2775).
- L-alanyl-L-glutamine [extracellular space] + ATP [cytosol] + Water [cytosol] → ADP [cytosol] + L-alanyl-L-glutamine [cytosol] + proton [cytosol] + hydrogenphosphate [cytosol]. L-alanyl-L-glutamine transport via ABC system, encoded by g.31235.CDS.2321 or (g.31235.CDS.2418 or g.31235.CDS.2201) or (g.31235.CDS.2775 or g.31235.CDS.2748).
- L-alanyl-L-glutamate [extracellular space] + ATP [cytosol] + Water [cytosol] → ADP [cytosol] + L-alanyl-L-glutamate [cytosol] + proton [cytosol] + hydrogenphosphate [cytosol]. L-alanyl-L-glutamate transport via ABC system, encoded by g.31235.CDS.2321 or (g.31235.CDS.2201 or g.31235.CDS.2418) or (g.31235.CDS.2748 or g.31235.CDS.2775).
- L-alanylglycine [extracellular space] + ATP [cytosol] + Water [cytosol] → ADP [cytosol] + L-alanylglycine [cytosol] + proton [cytosol] + hydrogenphosphate [cytosol]. L-alanylglycine transport via ABC system, encoded by g.31235.CDS.2321 or (g.31235.CDS.2201 or g.31235.CDS.2418) or (g.31235.CDS.2748 or g.31235.CDS.2775).
- L-alanyl-L-histidine [extracellular space] + ATP [cytosol] + Water [cytosol] → ADP [cytosol] + L-alanyl-L-histidine [cytosol] + proton [cytosol] + hydrogenphosphate [cytosol]. L-alanyl-L-histidine transport via ABC system, encoded by g.31235.CDS.2321 or (g.31235.CDS.2418 or g.31235.CDS.2201) or (g.31235.CDS.2748 or g.31235.CDS.2775).
- L-alanyl-L-leucine [extracellular space] + ATP [cytosol] + Water [cytosol] → ADP [cytosol] + L-alanyl-L-leucine [cytosol] + proton [cytosol] + hydrogenphosphate [cytosol]. L-alanyl-L-leucine transport via ABC system, encoded by g.31235.CDS.2321 or (g.31235.CDS.2418 or g.31235.CDS.2201) or (g.31235.CDS.2748 or g.31235.CDS.2775).
- L-alanyl-L-threonine [extracellular space] + ATP [cytosol] + Water [cytosol] → ADP [cytosol] + L-alanyl-L-threonine [cytosol] + proton [cytosol] + hydrogenphosphate [cytosol]. L-alanyl-L-threonine transport via ABC system, encoded by g.31235.CDS.2321 or (g.31235.CDS.2201 or g.31235.CDS.2418) or (g.31235.CDS.2775 or g.31235.CDS.2748).
- L-alanine [extracellular space] + proton [extracellular space] ⇌ L-alanine [cytosol] + proton [cytosol]. L-Alanine Reversible Transport via Proton Symport, no gene assigned.
- L-alanine [extracellular space] + Sodium [extracellular space] ⇌ L-alanine [cytosol] + Sodium [cytosol]. Alanine-Sodium symporter, encoded by g.31235.CDS.127.
- Arbutin [extracellular space] + Phosphoenolpyruvate [cytosol] → Arbutin 6-phosphate [cytosol] + Pyruvate [cytosol]. arbutin transport via PEP:Pyr PTS, encoded by unknown gene and g.31235.CDS.3246 and unknown genes and g.31235.CDS.1656.
- L-arginine [extracellular space] + proton [extracellular space] → L-arginine [cytosol] + proton [cytosol]. L arginine transport in via proton symport, encoded by g.31235.CDS.2368 or g.31235.CDS.444.
- L-asparagine [extracellular space] + proton [extracellular space] ⇌ L-asparagine [cytosol] + proton [cytosol]. L-asparagine reversible transport via proton symport, no gene assigned.
- L-aspartate [extracellular space] + ATP [cytosol] + Water [cytosol] → ADP [cytosol] + L-aspartate [cytosol] + proton [cytosol] + hydrogenphosphate [cytosol]. L-aspartate transport via ABC system (EC 3.6.3.21), encoded by g.31235.CDS.1270 and g.31235.CDS.1933 and g.31235.CDS.1226 and unknown gene.
- L-aspartate [extracellular space] + proton [extracellular space] ⇌ L-aspartate [cytosol] + proton [cytosol]. L-aspartate reversible transport via proton symport, no gene assigned.
- ATP [cytosol] + butanesulfonate [extracellular space] + Water [cytosol] → ADP [cytosol] + butanesulfonate [cytosol] + proton [cytosol] + hydrogenphosphate [cytosol]. butanesulfonate transport via ABC system, encoded by g.31235.CDS.3135 and g.31235.CDS.3316 and (g.31235.CDS.3051 or g.31235.CDS.3337).
- Butyrate [extracellular space] + proton [extracellular space] → Butyrate [cytosol] + proton [cytosol]. Butyrate transport via proton symport, no gene assigned.
- calcium(2+) [extracellular space] + proton [cytosol] → calcium(2+) [cytosol] + proton [extracellular space]. Calcium transport via proton antiport, irreversible, encoded by unknown gene.
- ATP [cytosol] + Cadmium [cytosol] + Water [cytosol] → ADP [cytosol] + Cadmium [extracellular space] + proton [cytosol] + hydrogenphosphate [cytosol]. cadmium transport out via ABC system (EC 3.6.3.3, 3.6.3.46), encoded by g.31235.CDS.2422 or g.31235.CDS.2898.
- Cadmium [cytosol] + proton [extracellular space] + potassium [extracellular space] ⇌ Cadmium [extracellular space] + proton [cytosol] + potassium [cytosol]. cadmium transport out via antiport, reversible, encoded by g.31235.CDS.461 or g.31235.CDS.2839.
- potassium [extracellular space] ⇌ potassium [cytosol]. potassium transport via uniport reversible (facilitated diffusion), encoded by g.31235.CDS.67 or g.31235.CDS.3131.
- proton [extracellular space] + potassium [cytosol] → proton [cytosol] + potassium [extracellular space]. potassium proton antiporter irreversible, encoded by (g.31235.CDS.1096 or g.31235.CDS.1460 or g.31235.CDS.1238) or (g.31235.CDS.1944 or g.31235.CDS.1873).
- ATP [cytosol] + Water [cytosol] + potassium [extracellular space] → ADP [cytosol] + proton [extracellular space] + potassium [cytosol] + hydrogenphosphate [cytosol]. H+/K+ Gastric/Non-Gastric P-ATPase And ABC ATPase (EC 3.6.3.10, 3.6.3.12), encoded by g.31235.CDS.1939 or g.31235.CDS.1840 or g.31235.CDS.1006.
- proton [extracellular space] + potassium [extracellular space] + Zinc [cytosol] ⇌ proton [cytosol] + potassium [cytosol] + Zinc [extracellular space]. Zinc transport out via antiport, encoded by g.31235.CDS.2839 or g.31235.CDS.461.
- ATP [cytosol] + Water [cytosol] + Zinc [extracellular space] → ADP [cytosol] + proton [cytosol] + hydrogenphosphate [cytosol] + Zinc [cytosol]. zinc transport via ABC system (EC 3.6.3.5), encoded by g.31235.CDS.3240 and g.31235.CDS.3303 and g.31235.CDS.3189.
- ATP [cytosol] + L-cysteinylglycine [extracellular space] + Water [cytosol] → ADP [cytosol] + L-cysteinylglycine [cytosol] + proton [cytosol] + hydrogenphosphate [cytosol]. L-cysteinylglycine transport via ABC system, encoded by g.31235.CDS.2321 or (g.31235.CDS.2201 or g.31235.CDS.2418) or (g.31235.CDS.2775 or g.31235.CDS.2748).
- Choline [extracellular space] + proton [extracellular space] ⇌ Choline [cytosol] + proton [cytosol]. choline transport via proton symport, reversible, encoded by g.31235.CDS.3263.
- Carbon dioxide [extracellular space] ⇌ Carbon dioxide [cytosol]. CO2 Transporter via Diffusion, encoded by unknown gene.
- Co2+ [cytosol] ⇌ Co2+ [extracellular space]. cobalt transport in/out via permease (no H+), encoded by g.31235.CDS.918 or g.31235.CDS.840.
- L-cysteine [extracellular space] + proton [extracellular space] ⇌ L-cysteine [cytosol] + proton [cytosol]. L-cysteine reversible transport via proton symport, no gene assigned.
- D-alanine [extracellular space] + proton [extracellular space] ⇌ D-alanine [cytosol] + proton [cytosol]. D-Alanine Transport via Proton Symport, encoded by g.31235.CDS.3372 or (g.31235.CDS.3372 and unknown gene).
- Dopamine [cytosol] + proton [cytosol] → Dopamine [extracellular space] + proton [extracellular space]. Dopamine transport out via proton symport, no gene assigned.
- proton [extracellular space] + D-serine [extracellular space] ⇌ proton [cytosol] + D-serine [cytosol]. d_Serine transport via proton symport, encoded by g.31235.CDS.3372.
- Ethanolamine [extracellular space] + proton [extracellular space] → Ethanolamine [cytosol] + proton [cytosol]. Ethanolamine transport in via proton symport, encoded by g.31235.CDS.2308.
- ATP [cytosol] + ethanesulfonate [extracellular space] + Water [cytosol] → ADP [cytosol] + ethanesulfonate [cytosol] + proton [cytosol] + hydrogenphosphate [cytosol]. ethanesulfonate transport via ABC system, encoded by (g.31235.CDS.3337 or g.31235.CDS.3051) and g.31235.CDS.3135 and g.31235.CDS.3316.
- Ethanol [extracellular space] ⇌ Ethanol [cytosol]. Ethanol Reversible Transport, no gene assigned.
- ATP [cytosol] + Fe2+ [extracellular space] + Water [cytosol] → ADP [cytosol] + Fe2+ [cytosol] + proton [cytosol] + hydrogenphosphate [cytosol]. iron (II) transport via ABC system, encoded by g.31235.CDS.2293 or g.31235.CDS.959.
- ATP [cytosol] + Fe3+ [extracellular space] + Water [cytosol] → ADP [cytosol] + Fe3+ [cytosol] + proton [cytosol] + hydrogenphosphate [cytosol]. iron (III) transport via ABC system (EC 3.6.3.30), encoded by unknown gene.
- ATP [cytosol] + Ferrichrome [extracellular space] + Water [cytosol] → ADP [cytosol] + Ferrichrome [cytosol] + proton [cytosol] + hydrogenphosphate [cytosol]. Ferrichrome transport via ABC module, encoded by unknown gene and (g.31235.CDS.2869 or g.31235.CDS.1779 or g.31235.CDS.1336) and g.31235.CDS.2752.
- ATP [cytosol] + 2 Citrate [extracellular space] + Fe3+ [extracellular space] + Water [cytosol] → ADP [cytosol] + 2 Citrate [cytosol] + Fe3+ [cytosol] + proton [cytosol] + hydrogenphosphate [cytosol]. iron (III) dicitrate transport via ABC system, encoded by g.31235.CDS.1076 or g.31235.CDS.1904.
- D-Fructose [extracellular space] + Phosphoenolpyruvate [cytosol] → D-Fructose 1-phosphate [cytosol] + Pyruvate [cytosol]. D-fructose transport via PEP:Pyr PTS, encoded by g.31235.CDS.3246 and g.31235.CDS.1467 and g.31235.CDS.1656 and g.31235.CDS.1467 and g.31235.CDS.1656.
- Fumarate [extracellular space] + proton [extracellular space] ⇌ Fumarate [cytosol] + proton [cytosol]. fumarate reversible transport via symport, encoded by g.31235.CDS.938.
- galactitol [extracellular space] + Phosphoenolpyruvate [cytosol] → Galactitol 1-phosphate [cytosol] + Pyruvate [cytosol]. Galactitol transport via PEP:Pyr PTS, encoded by unknown gene and g.31235.CDS.1656 and unknown genes and g.31235.CDS.3246.
- D-Glucosamine [extracellular space] + Phosphoenolpyruvate [cytosol] → D-Glucosamine 6-phosphate [cytosol] + Pyruvate [cytosol]. D-glucosamine transport via PEP:Pyr PTS, encoded by g.31235.CDS.1656 and g.31235.CDS.3246.
- glycolaldehyde [extracellular space] ⇌ glycolaldehyde [cytosol]. Glycoaldehydye reversible transport, no gene assigned.
- D-glucose [extracellular space] + Phosphoenolpyruvate [cytosol] → D-Glucose 6-phosphate [cytosol] + Pyruvate [cytosol]. D-glucose transport via PEP:Pyr PTS, encoded by unknown gene and g.31235.CDS.1656 and unknown gene and g.31235.CDS.3246 and unknown gene.
- L-glutamine [extracellular space] + proton [extracellular space] ⇌ L-glutamine [cytosol] + proton [cytosol]. L-glutamine reversible transport via proton symport, no gene assigned.
- ATP [cytosol] + L-glutamate [extracellular space] + Water [cytosol] → ADP [cytosol] + L-glutamate [cytosol] + proton [cytosol] + hydrogenphosphate [cytosol]. L-glutamate transport via ABC system (EC 3.6.3.21), encoded by g.31235.CDS.1270 and g.31235.CDS.1226 and unknown gene and g.31235.CDS.1933.
- L-glutamate [extracellular space] + proton [extracellular space] ⇌ L-glutamate [cytosol] + proton [cytosol]. L-glutamate transport via proton symport, reversible, encoded by g.31235.CDS.397.
- L-glutamate [extracellular space] + Sodium [extracellular space] ⇌ L-glutamate [cytosol] + Sodium [cytosol]. Na+/glutamate symport (reversible), encoded by g.31235.CDS.397 or g.31235.CDS.503.
- ATP [cytosol] + Glycyl-L-asparagine [extracellular space] + Water [cytosol] → ADP [cytosol] + Glycyl-L-asparagine [cytosol] + proton [cytosol] + hydrogenphosphate [cytosol]. Glycyl-L-asparagine transport via ABC system, encoded by g.31235.CDS.2321 or (g.31235.CDS.2201 or g.31235.CDS.2418) or (g.31235.CDS.2775 or g.31235.CDS.2748).
- ATP [cytosol] + Glycyl-L-aspartate [extracellular space] + Water [cytosol] → ADP [cytosol] + Glycyl-L-aspartate [cytosol] + proton [cytosol] + hydrogenphosphate [cytosol]. Glycyl-L-aspartate transport via ABC system, encoded by g.31235.CDS.2321 or (g.31235.CDS.2418 or g.31235.CDS.2201) or (g.31235.CDS.2748 or g.31235.CDS.2775).
- ATP [cytosol] + glycine betaine [extracellular space] + Water [cytosol] → ADP [cytosol] + glycine betaine [cytosol] + proton [cytosol] + hydrogenphosphate [cytosol]. Glycine betaine transport via ABC system, encoded by g.31235.CDS.1422 or g.31235.CDS.1813.
- ATP [cytosol] + Gly-Cys [extracellular space] + Water [cytosol] → ADP [cytosol] + Gly-Cys [cytosol] + proton [cytosol] + hydrogenphosphate [cytosol]. Gly-Cys ABC transporter, encoded by g.31235.CDS.2321 or (g.31235.CDS.2418 or g.31235.CDS.2201) or (g.31235.CDS.2775 or g.31235.CDS.2748).
- Glycerol [cytosol] ⇌ Glycerol [extracellular space]. Glycerol Transport via Channel, encoded by g.31235.CDS.467.
- ATP [cytosol] + Glycyl-L-glutamine [extracellular space] + Water [cytosol] → ADP [cytosol] + Glycyl-L-glutamine [cytosol] + proton [cytosol] + hydrogenphosphate [cytosol]. Glycyl-L-glutamine transport via ABC system, encoded by g.31235.CDS.2321 or (g.31235.CDS.2201 or g.31235.CDS.2418) or (g.31235.CDS.2775 or g.31235.CDS.2748).
- ATP [cytosol] + Glycyl-L-glutamate [extracellular space] + Water [cytosol] → ADP [cytosol] + Glycyl-L-glutamate [cytosol] + proton [cytosol] + hydrogenphosphate [cytosol]. Glycyl-L-glutamate transport via ABC system, encoded by g.31235.CDS.2321 or (g.31235.CDS.2201 or g.31235.CDS.2418) or (g.31235.CDS.2775 or g.31235.CDS.2748).
- Glycylleucine [extracellular space] + proton [extracellular space] → Glycylleucine [cytosol] + proton [cytosol]. Transport of Glycylleucine by the Apical Pept1 Amino Acid Transporters, encoded by g.31235.CDS.2321 or (g.31235.CDS.2418 or g.31235.CDS.2201) or (g.31235.CDS.2775 or g.31235.CDS.2748).
- ATP [cytosol] + Glycyl-L-methionine [extracellular space] + Water [cytosol] → ADP [cytosol] + Glycyl-L-methionine [cytosol] + proton [cytosol] + hydrogenphosphate [cytosol]. Glycyl-L-methionine transport via ABC system, encoded by g.31235.CDS.2321 or (g.31235.CDS.2201 or g.31235.CDS.2418) or (g.31235.CDS.2775 or g.31235.CDS.2748).
- ATP [cytosol] + Glycylphenylalanine [extracellular space] + Water [cytosol] → ADP [cytosol] + Glycylphenylalanine [cytosol] + proton [cytosol] + hydrogenphosphate [cytosol]. Glycyl-L-phenylalanine transport via ABC system, encoded by g.31235.CDS.2321 or (g.31235.CDS.2201 or g.31235.CDS.2418) or (g.31235.CDS.2775 or g.31235.CDS.2748).
- ATP [cytosol] + Glycylproline [extracellular space] + Water [cytosol] → ADP [cytosol] + Glycylproline [cytosol] + proton [cytosol] + hydrogenphosphate [cytosol]. Glycyl-L-proline transport via ABC system, encoded by g.31235.CDS.2321 or (g.31235.CDS.2418 or g.31235.CDS.2201) or (g.31235.CDS.2775 or g.31235.CDS.2748).
- ATP [cytosol] + Glycyl-L-tyrosine [extracellular space] + Water [cytosol] → ADP [cytosol] + Glycyl-L-tyrosine [cytosol] + proton [cytosol] + hydrogenphosphate [cytosol]. Glycyl-L-tyrosine transport via ABC system, encoded by g.31235.CDS.2321 or (g.31235.CDS.2418 or g.31235.CDS.2201) or (g.31235.CDS.2748 or g.31235.CDS.2775).
- Glycine [extracellular space] + proton [extracellular space] ⇌ Glycine [cytosol] + proton [cytosol]. Glycine Reversible Transport via Proton Symport, encoded by g.31235.CDS.3372.
- Reduced glutathione [extracellular space] → Reduced glutathione [cytosol]. glutathione transport, no gene assigned.
- Guanine [extracellular space] + proton [extracellular space] ⇌ Guanine [cytosol] + proton [cytosol]. guanine transport in via proton symport reversible, no gene assigned.
- Water [extracellular space] ⇌ Water [cytosol]. H2O Transport via Diffusion, encoded by unknown gene.
- Hydrogen sulfide [extracellular space] ⇌ Hydrogen sulfide [cytosol]. h2s transport (diffusion), no gene assigned.
- proton [extracellular space] + Hexadecanoate (n-C16:0) [extracellular space] → proton [cytosol] + Hexadecanoate (n-C16:0) [cytosol]. Hexadecanoate transport via proton symport, encoded by g.31235.CDS.2370.
- ATP [cytosol] + Water [cytosol] + Protoheme [extracellular space] → ADP [cytosol] + proton [cytosol] + Protoheme [cytosol] + hydrogenphosphate [cytosol]. Heme transport via ABC system (EC 3.6.3.41), no gene assigned.
- ATP [cytosol] + Water [cytosol] + hexanesulfonate [extracellular space] → ADP [cytosol] + proton [cytosol] + hexanesulfonate [cytosol] + hydrogenphosphate [cytosol]. hexanesulfonate transport via ABC system, encoded by (g.31235.CDS.3337 or g.31235.CDS.3051) and g.31235.CDS.3316 and g.31235.CDS.3135.
- ATP [cytosol] + Water [cytosol] + Hg2+ [cytosol] → ADP [cytosol] + proton [cytosol] + Hg2+ [extracellular space] + hydrogenphosphate [cytosol]. Mercury (Hg+2) ABC transporter, encoded by g.31235.CDS.2898 or g.31235.CDS.2422.
- proton [cytosol] + Histamine [cytosol] → proton [extracellular space] + Histamine [extracellular space]. Histamine transport out via proton symport, no gene assigned.
- proton [extracellular space] + L-histidine [extracellular space] ⇌ proton [cytosol] + L-histidine [cytosol]. L-histidine reversible transport via proton symport, no gene assigned.
- Hypoxanthine [extracellular space] ⇌ Hypoxanthine [cytosol]. Hypoxanthine Transport, encoded by g.31235.CDS.2064.
- proton [extracellular space] + L-isoleucine [extracellular space] ⇌ proton [cytosol] + L-isoleucine [cytosol]. L-isoleucine reversible transport via proton symport, encoded by g.31235.CDS.1240.
- ATP [cytosol] + Water [cytosol] + Isethionic acid [extracellular space] → ADP [cytosol] + proton [cytosol] + Isethionic acid [cytosol] + hydrogenphosphate [cytosol]. isethionate transport via ABC system, encoded by (g.31235.CDS.3051 or g.31235.CDS.3337) and g.31235.CDS.3316 and g.31235.CDS.3135.
- L-cysteate(1-) [extracellular space] + ATP [cytosol] + Water [cytosol] → L-cysteate(1-) [cytosol] + ADP [cytosol] + proton [cytosol] + hydrogenphosphate [cytosol]. L-cysteate transport via ABC system, encoded by (g.31235.CDS.3051 or g.31235.CDS.3337) and g.31235.CDS.3135 and g.31235.CDS.3316.
- proton [extracellular space] + L-leucine [extracellular space] ⇌ proton [cytosol] + L-leucine [cytosol]. L-leucine reversible transport via proton symport, encoded by g.31235.CDS.1240.
- L-malate [extracellular space] + Sodium [extracellular space] ⇌ L-malate [cytosol] + Sodium [cytosol]. na1[c]/malate symporter, encoded by g.31235.CDS.2554.
- proton [extracellular space] + L-malate [extracellular space] ⇌ proton [cytosol] + L-malate [cytosol]. L-malate reversible transport via proton symport, encoded by g.31235.CDS.938 or g.31235.CDS.2554.
- Maltose [extracellular space] + Phosphoenolpyruvate [cytosol] → Maltose 6-phosphate [cytosol] + Pyruvate [cytosol]. maltose transport via PEP:Pyr PTS, encoded by g.31235.CDS.1656 and unknown gene and g.31235.CDS.3246 and unknown gene.
- D-Mannose [extracellular space] + Phosphoenolpyruvate [cytosol] → D-Mannose 6-phosphate [cytosol] + Pyruvate [cytosol]. D-mannose transport via PEP:Pyr PTS, encoded by unknown genes and g.31235.CDS.1656 and g.31235.CDS.3246 and unknown gene.
- ATP [cytosol] + Water [cytosol] + L-methionyl-L-alanine [extracellular space] → ADP [cytosol] + proton [cytosol] + L-methionyl-L-alanine [cytosol] + hydrogenphosphate [cytosol]. L-methionyl-L-alanine transport via ABC system, encoded by g.31235.CDS.2321 or (g.31235.CDS.2201 or g.31235.CDS.2418) or (g.31235.CDS.2775 or g.31235.CDS.2748).
- ATP [cytosol] + Water [cytosol] + D-Methionine [extracellular space] → ADP [cytosol] + proton [cytosol] + D-Methionine [cytosol] + hydrogenphosphate [cytosol]. D-methionine transport via ABC system, encoded by unknown gene and (g.31235.CDS.1653 or g.31235.CDS.2782) and (g.31235.CDS.2726 or g.31235.CDS.1193).
- ATP [cytosol] + Water [cytosol] + L-Methionine Sulfoxide [extracellular space] → ADP [cytosol] + proton [cytosol] + L-Methionine Sulfoxide [cytosol] + hydrogenphosphate [cytosol]. L-methionine S-oxide transport via ABC system, encoded by unknown gene and (g.31235.CDS.2726 or g.31235.CDS.1193) and (g.31235.CDS.2782 or g.31235.CDS.1653).
- ATP [cytosol] + Water [cytosol] + L-methionine-R-sulfoxide [extracellular space] → ADP [cytosol] + proton [cytosol] + L-methionine-R-sulfoxide [cytosol] + hydrogenphosphate [cytosol]. L-methionine R-oxide transport via ABC system, encoded by (g.31235.CDS.2726 or g.31235.CDS.1193) and unknown gene and (g.31235.CDS.2782 or g.31235.CDS.1653).
- ATP [cytosol] + Water [cytosol] + L-methionine [extracellular space] → ADP [cytosol] + proton [cytosol] + L-methionine [cytosol] + hydrogenphosphate [cytosol]. L-methionine transport via ABC system, encoded by unknown gene and (g.31235.CDS.1653 or g.31235.CDS.2782) and (g.31235.CDS.1193 or g.31235.CDS.2726).
- Menaquinone 7 [extracellular space] → Menaquinone 7 [cytosol]. Menaquinone secretion (menaquinone 7), encoded by unknown gene.
- D-Mannitol [extracellular space] + Phosphoenolpyruvate [cytosol] → D-Mannitol 1-phosphate [cytosol] + Pyruvate [cytosol]. mannitol transport via PEP:Pyr PTS, encoded by g.31235.CDS.1656 and unknown gene and g.31235.CDS.3246 and unknown genes.
- proton [extracellular space] + Mn2+ [extracellular space] → proton [cytosol] + Mn2+ [cytosol]. manganese transport in via proton symport, encoded by unknown gene.
- ATP [cytosol] + Water [cytosol] + 3-(n-Morpholino)Propanesulfonic Acid [extracellular space] → ADP [cytosol] + proton [cytosol] + 3-(n-Morpholino)Propanesulfonic Acid [cytosol] + hydrogenphosphate [cytosol]. MOPS transport via ABC system, encoded by (g.31235.CDS.3337 or g.31235.CDS.3051) and g.31235.CDS.3135 and g.31235.CDS.3316.
- ATP [cytosol] + Water [cytosol] + methanesulfonate [extracellular space] → ADP [cytosol] + proton [cytosol] + methanesulfonate [cytosol] + hydrogenphosphate [cytosol]. methanesulfonate transport via ABC system (periplasm), encoded by g.31235.CDS.3135 and g.31235.CDS.3316 and (g.31235.CDS.3051 or g.31235.CDS.3337).
- proton [cytosol] + Nicotinate [cytosol] ⇌ proton [extracellular space] + Nicotinate [extracellular space]. Nicotinic acid transport by proton symport reversible, no gene assigned.
- Ammonium [extracellular space] ⇌ Ammonium [cytosol]. Transport of Ammonium ion, encoded by g.31235.CDS.1449 or g.31235.CDS.857.
- proton [extracellular space] + Nitrite [extracellular space] ⇌ proton [cytosol] + Nitrite [cytosol]. nitrite transport in via proton symport, reversible, encoded by g.31235.CDS.2854 or g.31235.CDS.2083.
- ATP [cytosol] + Water [cytosol] + Nitrate [extracellular space] → ADP [cytosol] + proton [cytosol] + Nitrate [cytosol] + hydrogenphosphate [cytosol]. nitrate transport via ABC system, encoded by 1217986.3.peg.152 and 1217986.3.peg.153 and 1217986.3.peg.154.
- proton [extracellular space] + Nitrate [extracellular space] → proton [cytosol] + Nitrate [cytosol]. nitrate transport in via proton symport, encoded by g.31235.CDS.2083 or g.31235.CDS.2854.
- O2 [extracellular space] ⇌ O2 [cytosol]. O2 Transport (Diffusion), encoded by unknown gene.
- proton [extracellular space] + octadecanoate (n-C18:0) [extracellular space] → proton [cytosol] + octadecanoate (n-C18:0) [cytosol]. Octadecanoate transport via proton symport, encoded by g.31235.CDS.2370.
- ATP [cytosol] + Water [cytosol] + Lead [cytosol] → ADP [cytosol] + proton [cytosol] + Lead [extracellular space] + hydrogenphosphate [cytosol]. Lead (Pb+2) ABC transporter, encoded by g.31235.CDS.2422 or g.31235.CDS.2898.
- proton [extracellular space] + L-phenylalanine [extracellular space] ⇌ proton [cytosol] + L-phenylalanine [cytosol]. L-phenylalanine reversible transport via proton symport, encoded by g.31235.CDS.1556 and (g.31235.CDS.2009 or g.31235.CDS.168).
- ATP [cytosol] + Water [cytosol] + hydrogenphosphate [extracellular space] → ADP [cytosol] + proton [cytosol] + 2 hydrogenphosphate [cytosol]. phosphate transport via ABC system (EC 3.6.3.27), encoded by g.31235.CDS.2079 and g.31235.CDS.2443 and g.31235.CDS.2276 and g.31235.CDS.2567.
- proton [extracellular space] + hydrogenphosphate [extracellular space] ⇌ proton [cytosol] + hydrogenphosphate [cytosol]. Transport of Orthophosphate, encoded by g.31235.CDS.1878.
- 3 Sodium [extracellular space] + hydrogenphosphate [extracellular space] → 3 Sodium [cytosol] + hydrogenphosphate [cytosol]. PIt7ir, encoded by g.31235.CDS.213 or g.31235.CDS.3091.
- proton [cytosol] + Diphosphate [cytosol] → proton [extracellular space] + Diphosphate [extracellular space]. Diphosphate export via proton symport, encoded by g.31235.CDS.1878.
- ATP [cytosol] + Water [cytosol] + L-proline [extracellular space] → ADP [cytosol] + proton [cytosol] + hydrogenphosphate [cytosol] + L-proline [cytosol]. L-proline transport via ABC system, encoded by g.31235.CDS.1813 or g.31235.CDS.1422.
- proton [extracellular space] + L-proline [extracellular space] ⇌ proton [cytosol] + L-proline [cytosol]. L-Proline Reversible Transport via Proton Symport, no gene assigned.
- Sodium [extracellular space] + L-proline [extracellular space] → Sodium [cytosol] + L-proline [cytosol]. Na+/Proline-L Symporter, encoded by g.31235.CDS.2204.
- ATP [cytosol] + Water [cytosol] + Pyridoxamine [extracellular space] → ADP [cytosol] + proton [cytosol] + hydrogenphosphate [cytosol] + Pyridoxamine [cytosol]. Pyridoxamine transport via ECF transporter, no gene assigned.
- ATP [cytosol] + Water [cytosol] + Pyridoxine [extracellular space] → ADP [cytosol] + proton [cytosol] + hydrogenphosphate [cytosol] + Pyridoxine [cytosol]. Pyridoxine transport via ECF transporter, no gene assigned.
- ATP [cytosol] + Water [cytosol] + Pyridoxal [extracellular space] → ADP [cytosol] + proton [cytosol] + hydrogenphosphate [cytosol] + Pyridoxal [cytosol]. Pyridoxal transport via ECF transporter, no gene assigned.
- Phosphoenolpyruvate [cytosol] + Salicin [extracellular space] → Pyruvate [cytosol] + Salicin 6-phosphate [cytosol]. salicin transport via PEP:Pyr PTS, encoded by unknown gene and g.31235.CDS.1656 and unknown gene and g.31235.CDS.3246 and unknown gene.
- Phosphoenolpyruvate [cytosol] + D-glucitol [extracellular space] → Pyruvate [cytosol] + D-Sorbitol 6-phosphate [cytosol]. D sorbitol transport via PEPPyr PTS, encoded by g.31235.CDS.3246 and unknown genes and g.31235.CDS.1656.
- proton [extracellular space] + L-serine [extracellular space] ⇌ proton [cytosol] + L-serine [cytosol]. L-serine reversible transport via proton symport, encoded by g.31235.CDS.3372.
- proton [extracellular space] + sulfate [extracellular space] ⇌ proton [cytosol] + sulfate [cytosol]. sulfate transport in via proton symport, encoded by g.31235.CDS.2214 or g.31235.CDS.436.
- ATP [cytosol] + Water [cytosol] + Spermidine [extracellular space] → ADP [cytosol] + proton [cytosol] + hydrogenphosphate [cytosol] + Spermidine [cytosol]. spermidine transport via ABC system (EC 3.6.3.31), encoded by unknown gene.
- proton [cytosol] + Serotonin [cytosol] → proton [extracellular space] + Serotonin [extracellular space]. Dopamine transport out via proton symport, no gene assigned.
- proton [extracellular space] + Succinate [extracellular space] ⇌ proton [cytosol] + Succinate [cytosol]. succinate transport via proton symport, no gene assigned.
- Phosphoenolpyruvate [cytosol] + Sucrose [extracellular space] → Pyruvate [cytosol] + Sucrose 6-phosphate [cytosol]. sucrose transport via PEP:Pyr PTS, encoded by g.31235.CDS.1656 and g.31235.CDS.3246 and unknown genes.
- ATP [cytosol] + Water [cytosol] + sulfoacetate [extracellular space] → ADP [cytosol] + proton [cytosol] + hydrogenphosphate [cytosol] + sulfoacetate [cytosol]. sulfoacetate transport via ABC system, encoded by (g.31235.CDS.3051 or g.31235.CDS.3337) and g.31235.CDS.3316 and g.31235.CDS.3135.
- ATP [cytosol] + Water [cytosol] + sulfate [extracellular space] → ADP [cytosol] + proton [cytosol] + hydrogenphosphate [cytosol] + sulfate [cytosol]. sulfate transport via ABC system (EC 3.6.3.25), encoded by g.31235.CDS.1756 and g.31235.CDS.1909 and g.31235.CDS.1057 and g.31235.CDS.1595.
- ATP [cytosol] + Water [cytosol] + Taurine [extracellular space] → ADP [cytosol] + proton [cytosol] + hydrogenphosphate [cytosol] + Taurine [cytosol]. taurine transport via ABC system (EC 3.6.3.36), encoded by (g.31235.CDS.3135 and g.31235.CDS.3316 and (g.31235.CDS.3337 or g.31235.CDS.3051)) or g.31235.CDS.1640 or g.31235.CDS.1850 or g.31235.CDS.1505.
- proton [cytosol] + Thiamin [extracellular space] ⇌ proton [extracellular space] + Thiamin [cytosol]. Thiamine Transport in via Proton Antiport, encoded by unknown gene.
- proton [extracellular space] + L-threonine [extracellular space] ⇌ proton [cytosol] + L-threonine [cytosol]. L-threonine reversible transport via proton symport, no gene assigned.
- Phosphoenolpyruvate [cytosol] + Trehalose [extracellular space] → Pyruvate [cytosol] + alpha,alpha-Trehalose 6-phosphate [cytosol]. trehalose transport via PEP:Pyr PTS (EC 2.7.1.69), encoded by g.31235.CDS.1656 and g.31235.CDS.3246 and unknown genes.
- proton [extracellular space] + L-tryptophan [extracellular space] ⇌ proton [cytosol] + L-tryptophan [cytosol]. L-tryptophan reversible transport via proton symport, encoded by g.31235.CDS.168 or g.31235.CDS.2009.
- proton [cytosol] + Tryptamine [cytosol] → proton [extracellular space] + Tryptamine [extracellular space]. Tryptamine transport out via proton symport, no gene assigned.
- ATP [cytosol] + Water [cytosol] + thiosulfate(2-) [extracellular space] → ADP [cytosol] + proton [cytosol] + hydrogenphosphate [cytosol] + thiosulfate(2-) [cytosol]. thiosulfate transport via ABC system (EC 3.6.3.25), encoded by g.31235.CDS.1595 or g.31235.CDS.1909.
- proton [extracellular space] + tetradecanoate (n-C14:0) [extracellular space] → proton [cytosol] + tetradecanoate (n-C14:0) [cytosol]. Tetradecanoate transport via proton symport, encoded by g.31235.CDS.2370.
- proton [extracellular space] + Tyramine [extracellular space] ⇌ proton [cytosol] + Tyramine [cytosol]. Tyramine transport in via proton symport reversible, no gene assigned.
- proton [extracellular space] + L-tyrosine [extracellular space] ⇌ proton [cytosol] + L-tyrosine [cytosol]. L-tyrosine reversible transport via proton symport, encoded by g.31235.CDS.168 or g.31235.CDS.2009.
- proton [extracellular space] + uracil [extracellular space] → proton [cytosol] + uracil [cytosol]. uracil transport in via proton symport, encoded by g.31235.CDS.986.
- proton [extracellular space] + L-valine [extracellular space] ⇌ proton [cytosol] + L-valine [cytosol]. L-valine reversible transport via proton symport, encoded by g.31235.CDS.1240.
- proton [extracellular space] + Xanthine [extracellular space] ⇌ proton [cytosol] + Xanthine [cytosol]. xanthine transport in via proton symport, encoded by g.31235.CDS.2809 or g.31235.CDS.2037 or g.31235.CDS.485.
- Chloride [extracellular space] ⇌ Chloride [cytosol]. Major Facilitator(MFS) TCDB:2.A.1.14.6, encoded by unknown gene.
- ATP [cytosol] + Cu2+ [extracellular space] + Water [cytosol] → ADP [cytosol] + Cu2+ [cytosol] + proton [cytosol] + hydrogenphosphate [cytosol]. Copper transport via ABC system (EC 3.6.3.4), encoded by g.31235.CDS.2422 or g.31235.CDS.2898.
- ATP [cytosol] + Cu2+ [cytosol] + Water [cytosol] → ADP [cytosol] + Cu2+ [extracellular space] + proton [cytosol] + hydrogenphosphate [cytosol]. Copper export via ATPase (EC 3.6.3, 3.6.3.4), encoded by g.31235.CDS.2898 or g.31235.CDS.2422.
- proton [extracellular space] + L-lysine [extracellular space] ⇌ proton [cytosol] + L-lysine [cytosol]. L-lysine reversible transport via proton symport, encoded by g.31235.CDS.724.
- proton [extracellular space] + L-lysine [cytosol] → proton [cytosol] + L-lysine [extracellular space]. L-lysine transport out via proton antiport (cytoplasm to extracellular), encoded by g.31235.CDS.2436 or g.31235.CDS.1108 or g.31235.CDS.2345.
- ATP [cytosol] + Water [cytosol] + magnesium [extracellular space] → ADP [cytosol] + proton [cytosol] + magnesium [cytosol] + hydrogenphosphate [cytosol]. magnesium transport via ABC system (EC 3.6.3.2), encoded by unknown gene.
- magnesium [cytosol] ⇌ magnesium [extracellular space]. magnesium transport in/out via permease (no H+), encoded by g.31235.CDS.918 or g.31235.CDS.840.
- Propionate [cytosol] → Propionate [extracellular space]. propionate transporter, irreversible, no gene assigned.
- proton [extracellular space] + Propionate [extracellular space] → proton [cytosol] + Propionate [cytosol]. propionate transport in via proton symport irreversible, no gene assigned.
- proton [cytosol] + Propionate [cytosol] ⇌ proton [extracellular space] + Propionate [extracellular space]. Propionate transport via proton symport reversible, no gene assigned.

Genes: g.31235.CDS.1656, g.31235.CDS.3246, g.31235.CDS.2554, g.31235.CDS.2321, g.31235.CDS.2418, g.31235.CDS.2201, g.31235.CDS.2748, g.31235.CDS.2775, g.31235.CDS.127, g.31235.CDS.2368, g.31235.CDS.444, g.31235.CDS.1270, g.31235.CDS.1933, g.31235.CDS.1226, g.31235.CDS.3135, g.31235.CDS.3316, g.31235.CDS.3051, g.31235.CDS.3337, g.31235.CDS.2422, g.31235.CDS.2898, g.31235.CDS.461, g.31235.CDS.2839, g.31235.CDS.3263, g.31235.CDS.918, g.31235.CDS.840, g.31235.CDS.3372, g.31235.CDS.2308, g.31235.CDS.2293, g.31235.CDS.959, g.31235.CDS.2869, g.31235.CDS.1779, g.31235.CDS.1336, g.31235.CDS.2752, g.31235.CDS.1076, g.31235.CDS.1904, g.31235.CDS.1467, g.31235.CDS.938, g.31235.CDS.397, g.31235.CDS.503, g.31235.CDS.1422, g.31235.CDS.1813, g.31235.CDS.467, g.31235.CDS.2370, g.31235.CDS.1939, g.31235.CDS.1840, g.31235.CDS.1006, g.31235.CDS.2064, g.31235.CDS.1240, g.31235.CDS.67, g.31235.CDS.3131, g.31235.CDS.1096, g.31235.CDS.1460, g.31235.CDS.1238, g.31235.CDS.1944, g.31235.CDS.1873, g.31235.CDS.724, g.31235.CDS.2436, g.31235.CDS.1108, g.31235.CDS.2345, g.31235.CDS.1653, g.31235.CDS.2782, g.31235.CDS.2726, g.31235.CDS.1193, g.31235.CDS.1449, g.31235.CDS.857, g.31235.CDS.2854, g.31235.CDS.2083, 1217986.3.peg.152, 1217986.3.peg.153, 1217986.3.peg.154, g.31235.CDS.1556, g.31235.CDS.2009, g.31235.CDS.168, g.31235.CDS.2079, g.31235.CDS.2443, g.31235.CDS.2276, g.31235.CDS.2567, g.31235.CDS.1878, g.31235.CDS.213, g.31235.CDS.3091, g.31235.CDS.2204, g.31235.CDS.2214, g.31235.CDS.436, g.31235.CDS.1756, g.31235.CDS.1909, g.31235.CDS.1057, g.31235.CDS.1595, g.31235.CDS.1640, g.31235.CDS.1850, g.31235.CDS.1505, g.31235.CDS.986, g.31235.CDS.2809, g.31235.CDS.2037, g.31235.CDS.485, g.31235.CDS.3240, g.31235.CDS.3303, g.31235.CDS.3189